Photosynthesis/respiration in an organism or community that the file does not name
Subsystem of model_Formicicum_BIT2 (pg42876/Formicicum_project), a genome-scale metabolic model of an organism or community that the file does not name. It holds 4 reactions.
The model file names no subsystems; reactions are grouped by the subsystem or pathway that their identifiers have in BiGG, VMH, KEGG or MetaCyc, so a group may be only a fragment of its pathway.

1. succ_c + pq_um ⇌ fum_c + pqh2_um
   Succinate [cytosol] + Plastoquinone [thylakoid membrane] ⇌ Fumarate [cytosol] + Plastoquinol [thylakoid membrane]

2. co2_c + 4.0 h_c + h2o_c + 2.0 fdxrd_c + pq_um → hco3_c + 2.0 fdxox_c + 3.0 h_u + pqh2_um
   4 H+ [cytosol] + H2O [cytosol] + CO2 [cytosol] + 2 Reduced ferredoxin [cytosol] + Plastoquinone [thylakoid membrane] → 2 Oxidized ferredoxin [cytosol] + 3 H+ [thylakoid] + Bicarbonate [cytosol] + Plastoquinol [thylakoid membrane]

3. 5.0 h_c + 2.0 fdxrd_c + pq_um → 2.0 fdxox_c + 3.0 h_u + pqh2_um
   5 H+ [cytosol] + 2 Reduced ferredoxin [cytosol] + Plastoquinone [thylakoid membrane] → 2 Oxidized ferredoxin [cytosol] + 3 H+ [thylakoid] + Plastoquinol [thylakoid membrane]

4. 3.0 adp_c + 3.0 pi_c + 13.0 h_u ⇌ 3.0 atp_c + 10.0 h_c + 3.0 h2o_c
   13 H+ [thylakoid] + 3 Phosphate [cytosol] + 3 ADP [cytosol] ⇌ 10 H+ [cytosol] + 3 ATP [cytosol] + 3 H2O [cytosol]